Glycerophospholipid metabolism in Salmonella enterica subsp enterica serovar Enteritidis str CHS44 (part 2 of 2)
Subsystem of AGORA2 Salmonella enterica subsp enterica serovar Enteritidis str CHS44, a genome-scale metabolic model of Salmonella enterica subsp enterica serovar Enteritidis str CHS44, version 2.01. It holds 203 reactions and 68 genes.

- Glycerol 3-phosphate + proton + fa1coa,Iso-C14:0 CoA Isotetradecanoyl-CoA => 1-isotetradecanoyl-sn-glycerol 3-phosphate (12-methyl-tridecanoyl, iso-C14) + Coenzyme A in the cytosol. isotetradecanoyl-glycerol-3-phosphate O-acyltransferase (EC 2.3.1.15), encoded by (WP_001272784.1 or SEECHS44_RS28730) or (SEECHS44_RS36770 and SEECHS44_RS45930).
- 1-isotetradecanoyl-sn-glycerol 3-phosphate (12-methyl-tridecanoyl, iso-C14) + fa1coa,Iso-C14:0 CoA Isotetradecanoyl-CoA => Coenzyme A + proton + 1,2-diisotetradecanoyl-sn-glycerol 3-phosphate (12-methyl-tridecanoyl, iso-C14) in the cytosol. isotetradecanoyl-1-acylglycerol-3-phosphate O-acyltransferase (EC 2.3.1.51), encoded by SEECHS44_RS36600 or WP_000965730.1.
- CTP + proton + 1,2-diisotetradecanoyl-sn-glycerol 3-phosphate (12-methyl-tridecanoyl, iso-C14) => CDP-1,2-diisotetradecanoylglycerol (12-methyl-tridecanoyl, iso-C14) + Diphosphate in the cytosol. isotetradecanoyl-phosphatidate cytidylyltransferase (EC 2.7.7.41), encoded by WP_000922422.1 or SEECHS44_RS29225.
- CDP-1,2-diisotetradecanoylglycerol (12-methyl-tridecanoyl, iso-C14) + Glycerol 3-phosphate => CMP + proton + Phosphatidylglycerophosphate (12-methyltridecanoyl, iso-C14) in the cytosol. isotetradecanoyl-CDPdiacylglycerolsn-glycerol-3-phosphate 3-phosphatidyltransferase (EC 2.7.8.5), encoded by WP_001160192.1 or SEECHS44_RS24680.
- Water + Phosphatidylglycerophosphate (12-methyltridecanoyl, iso-C14) => Phosphatidylglycerol (12-methyltridecanoyl, iso-C14) + hydrogenphosphate in the cytosol. isotetradecanoyl-Phosphatidylglycerophosphate phosphohydrolase (EC 3.1.3.27), encoded by (WP_000154063.1 or SEECHS44_RS39065) or (SEECHS44_RS41125 or WP_000948651.1).
- CDP-1,2-diisotetradecanoylglycerol (12-methyl-tridecanoyl, iso-C14) + L-serine => CMP + proton + Phosphatidylserine (12-methyl-tridecanoyl, iso-C14) in the cytosol. isotetradecanoyl-CDPdiacylglycerol-serine O-phosphatidyltransferase (EC 2.7.8.8), encoded by SEECHS44_RS34770.
- proton + Phosphatidylserine (12-methyl-tridecanoyl, iso-C14) => Carbon dioxide + Phosphatidylethanolamine (12-methyl-tridecanoyl, iso-C14) in the cytosol. isotetradecanoyl-phosphatidylserine decarboxylase (EC 4.1.1.65), encoded by SEECHS44_RS40485.
- Glycerol 3-phosphate + proton + fa3coa,Iso-C15:0 CoA Isopentadecanoyl-CoA => 1-isopentadecanoyl-sn-glycerol 3-phosphate (13-methyl-tetradecanoyl, iso-C15) + Coenzyme A in the cytosol. isopentadecanoyl-glycerol-3-phosphate O-acyltransferase (EC 2.3.1.15), encoded by (SEECHS44_RS28730 or WP_001272784.1) or (SEECHS44_RS36770 and SEECHS44_RS45930).
- 1-isopentadecanoyl-sn-glycerol 3-phosphate (13-methyl-tetradecanoyl, iso-C15) + fa3coa,Iso-C15:0 CoA Isopentadecanoyl-CoA => Coenzyme A + proton + 1,2-diisopentadecanoyl-sn-glycerol 3-phosphate (13-methyl-tetradecanoyl, iso-C15) in the cytosol. isopentadecanoyl-1-acylglycerol-3-phosphate O-acyltransferase (EC 2.3.1.51), encoded by WP_000965730.1 or SEECHS44_RS36600.
- CTP + proton + 1,2-diisopentadecanoyl-sn-glycerol 3-phosphate (13-methyl-tetradecanoyl, iso-C15) => CDP-1,2-diisopentadecanoylglycerol (13-methyl-tetradecanoyl, iso-C15) + Diphosphate in the cytosol. isopentadecanoyl-phosphatidate cytidylyltransferase (EC 2.7.7.41), encoded by WP_000922422.1 or SEECHS44_RS29225.
- CDP-1,2-diisopentadecanoylglycerol (13-methyl-tetradecanoyl, iso-C15) + Glycerol 3-phosphate => CMP + proton + Phosphatidylglycerophosphate (13-methyltetradecanoyl, iso-C15) in the cytosol. isopentadecanoyl-CDPdiacylglycerolsn-glycerol-3-phosphate 3-phosphatidyltransferase (EC 2.7.8.5), encoded by WP_001160192.1 or SEECHS44_RS24680.
- Water + Phosphatidylglycerophosphate (13-methyltetradecanoyl, iso-C15) => Phosphatidylglycerol (13-methyltetradecanoyl, iso-C15) + hydrogenphosphate in the cytosol. isopentadecanoyl-Phosphatidylglycerophosphate phosphohydrolase (EC 3.1.3.27), encoded by (SEECHS44_RS39065 or WP_000154063.1) or (WP_000948651.1 or SEECHS44_RS41125).
- CDP-1,2-diisopentadecanoylglycerol (13-methyl-tetradecanoyl, iso-C15) + L-serine => CMP + proton + Phosphatidylserine (13-methyl-tetradecanoyl, iso-C15) in the cytosol. isopentadecanoyl-CDPdiacylglycerol-serine O-phosphatidyltransferase (EC 2.7.8.8), encoded by SEECHS44_RS34770.
- proton + Phosphatidylserine (13-methyl-tetradecanoyl, iso-C15) => Carbon dioxide + Phosphatidylethanolamine (13-methyl-tetradecanoyl, iso-C15) in the cytosol. isopentadecanoyl-phosphatidylserine decarboxylase (EC 4.1.1.65), encoded by SEECHS44_RS40485.
- Glycerol 3-phosphate + proton + fa6coa,Iso-C16:0 CoA Isohexadecanoyl-CoA => 1-isohexadecanoyl-sn-glycerol 3-phosphate (14-methyl-pentadecanoyl, iso-C16) + Coenzyme A in the cytosol. isohexadecanoyl-glycerol-3-phosphate O-acyltransferase (EC 2.3.1.15), encoded by (SEECHS44_RS28730 or WP_001272784.1) or (SEECHS44_RS36770 and SEECHS44_RS45930).
- 1-isohexadecanoyl-sn-glycerol 3-phosphate (14-methyl-pentadecanoyl, iso-C16) + fa6coa,Iso-C16:0 CoA Isohexadecanoyl-CoA => Coenzyme A + proton + 1,2-diisohexadecanoyl-sn-glycerol 3-phosphate (14-methyl-pentadecanoyl, iso-C16) in the cytosol. isohexadecanoyl-1-acylglycerol-3-phosphate O-acyltransferase (EC 2.3.1.51), encoded by SEECHS44_RS36600 or WP_000965730.1.
- CTP + proton + 1,2-diisohexadecanoyl-sn-glycerol 3-phosphate (14-methyl-pentadecanoyl, iso-C16) => CDP-1,2-diisohexadecanoylglycerol (14-methyl-pentadecanoyl, iso-C16) + Diphosphate in the cytosol. isohexadecanoyl-phosphatidate cytidylyltransferase (EC 2.7.7.41), encoded by WP_000922422.1 or SEECHS44_RS29225.
- CDP-1,2-diisohexadecanoylglycerol (14-methyl-pentadecanoyl, iso-C16) + Glycerol 3-phosphate => CMP + proton + Phosphatidylglycerophosphate (14-methylpentadecanoyl, iso-C16) in the cytosol. isohexadecanoyl-CDPdiacylglycerolsn-glycerol-3-phosphate 3-phosphatidyltransferase (EC 2.7.8.5), encoded by WP_001160192.1 or SEECHS44_RS24680.
- Water + Phosphatidylglycerophosphate (14-methylpentadecanoyl, iso-C16) => Phosphatidylglycerol (14-methylpentadecanoyl, iso-C16) + hydrogenphosphate in the cytosol. isohexadecanoyl-Phosphatidylglycerophosphate phosphohydrolase (EC 3.1.3.27), encoded by (SEECHS44_RS39065 or WP_000154063.1) or (WP_000948651.1 or SEECHS44_RS41125).
- CDP-1,2-diisohexadecanoylglycerol (14-methyl-pentadecanoyl, iso-C16) + L-serine => CMP + proton + Phosphatidylserine (14-methyl-pentadecanoyl, iso-C16) in the cytosol. isohexadecanoyl-CDPdiacylglycerol-serine O-phosphatidyltransferase (EC 2.7.8.8), encoded by SEECHS44_RS34770.
- proton + Phosphatidylserine (14-methyl-pentadecanoyl, iso-C16) => Carbon dioxide + Phosphatidylethanolamine (14-methyl-pentadecanoyl, iso-C16) in the cytosol. isohexadecanoyl-phosphatidylserine decarboxylase (EC 4.1.1.65), encoded by SEECHS44_RS40485.
- Glycerol 3-phosphate + fa11coa, Iso-C17:0 CoA Isoheptadecanoyl-CoA => 1-isoheptadecanoyl-sn-glycerol 3-phosphate (15-methyl-hexadecanoyl, iso-C17) + Coenzyme A in the cytosol. isoheptadecanoyl-glycerol-3-phosphate O-acyltransferase (EC 2.3.1.15), encoded by (SEECHS44_RS28730 or WP_001272784.1) or (SEECHS44_RS36770 and SEECHS44_RS45930).
- 1-isoheptadecanoyl-sn-glycerol 3-phosphate (15-methyl-hexadecanoyl, iso-C17) + fa11coa, Iso-C17:0 CoA Isoheptadecanoyl-CoA => Coenzyme A + 1,2-diisoheptadecanoyl-sn-glycerol 3-phosphate (15-methyl-hexadecanoyl, iso-C17) in the cytosol. isoheptadecanoyl-1-acylglycerol-3-phosphate O-acyltransferase (EC 2.3.1.51), encoded by WP_000965730.1 or SEECHS44_RS36600.
- CTP + proton + 1,2-diisoheptadecanoyl-sn-glycerol 3-phosphate (15-methyl-hexadecanoyl, iso-C17) => CDP-1,2-diisoheptadecanoylglycerol (15-methyl-hexadecanoyl, iso-C17) + Diphosphate in the cytosol. isoheptadecanoyl-phosphatidate cytidylyltransferase (EC 2.7.7.41), encoded by SEECHS44_RS29225 or WP_000922422.1.
- CDP-1,2-diisoheptadecanoylglycerol (15-methyl-hexadecanoyl, iso-C17) + Glycerol 3-phosphate => CMP + proton + Phosphatidylglycerophosphate (15-methyl-hexadecanoyl, iso-C17) in the cytosol. isoheptadecanoyl-CDPdiacylglycerolsn-glycerol-3-phosphate 3-phosphatidyltransferase (EC 2.7.8.5), encoded by SEECHS44_RS24680 or WP_001160192.1.
- Water + Phosphatidylglycerophosphate (15-methyl-hexadecanoyl, iso-C17) => Phosphatidylglycerol (15-methyl-hexadecanoyl, iso-C17) + hydrogenphosphate in the cytosol. isoheptadecanoyl-Phosphatidylglycerophosphate phosphohydrolase (EC 3.1.3.27), encoded by (WP_000154063.1 or SEECHS44_RS39065) or (SEECHS44_RS41125 or WP_000948651.1).
- CDP-1,2-diisoheptadecanoylglycerol (15-methyl-hexadecanoyl, iso-C17) + L-serine => CMP + proton + Phosphatidylserine (15-methyl-hexadecanoyl, iso-C17) in the cytosol. isoheptadecanoyl-CDPdiacylglycerol-serine O-phosphatidyltransferase (EC 2.7.8.8), encoded by SEECHS44_RS34770.
- proton + Phosphatidylserine (15-methyl-hexadecanoyl, iso-C17) => Carbon dioxide + Phosphatidylethanolamine (15-methyl-hexadecanoyl, iso-C17) in the cytosol. isoheptadecanoyl-phosphatidylserine decarboxylase (EC 4.1.1.65), encoded by SEECHS44_RS40485.
- Glycerol 3-phosphate + Nicotinamide adenine dinucleotide <=> Dihydroxyacetone phosphate + proton + Nicotinamide adenine dinucleotide - reduced in the cytosol. Glycerol-3-Phosphate Dehydrogenase (NAD) (EC 1.1.1.94), encoded by SEECHS44_RS45160 or SEECHS44_RS45160.
- Dihydroxyacetone phosphate + Water => glycerone + hydrogenphosphate in the cytosol. Alkaline Phosphatase (EC 3.1.3.1), encoded by WP_000217902.1 or WP_000985570.1.
- Acyl coenzyme A + Dihydroxyacetone phosphate <=> 1-acylglycerone 3-phosphate(2-) + Coenzyme A + proton in the cytosol. Acyl-CoA:glycerone-phosphate O-acyltransferase, encoded by WP_001122767.1 or SEECHS44_RS28900.
- Glycerol 3-phosphate + Nicotinamide adenine dinucleotide phosphate => Dihydroxyacetone phosphate + proton + Nicotinamide adenine dinucleotide phosphate - reduced in the cytosol. glycerol-3-phosphate dehydrogenase (NADP) (EC 1.1.1.94), encoded by SEECHS44_RS45160 or SEECHS44_RS45160.
- Glycerol 3-phosphate + Ubiquinone-8 => Dihydroxyacetone phosphate + Ubiquinol-8 in the cytosol. glycerol-3-phosphate dehydrogenase (ubiquinone-8) (EC 1.1.99.5), encoded by WP_000448179.1.
- Glycerol 3-phosphate + Menaquinone 8 => Dihydroxyacetone phosphate + Menaquinol 8 in the cytosol. glycerol-3-phosphate dehydrogenase (menaquinone-8) (EC 1.1.99.5), encoded by SEECHS44_RS43135 or ((WP_000667146.1 or SEECHS44_RS28175) and SEECHS44_RS28180).
- 2-Demethylmenaquinone 8 + Glycerol 3-phosphate => 2-Demethylmenaquinol 8 + Dihydroxyacetone phosphate in the cytosol. glycerol-3-phosphate dehydrogenase (demethylmenaquinone-8) (EC 1.1.99.5), encoded by SEECHS44_RS43135 or (SEECHS44_RS28180 and (SEECHS44_RS28175 or WP_000667146.1)).
- Flavin adenine dinucleotide oxidized + Glycerol 3-phosphate => Dihydroxyacetone phosphate + Flavin adenine dinucleotide reduced in the cytosol. glycerol 3 phosphate dehydrogenase FAD irreversible, encoded by (WP_000667146.1 or SEECHS44_RS28175) or SEECHS44_RS43135 or SEECHS44_RS28180 or WP_000448179.1.
- CDP-1,2-ditetradecanoylglycerol + L-serine => CMP + proton + phosphatidylserine (ditetradecanoyl, n-C14:0) in the cytosol. Phosphatidylserine syntase (n-C14:0) (EC 2.7.8.8), encoded by SEECHS44_RS34770.
- proton + phosphatidylserine (ditetradecanoyl, n-C14:0) => Carbon dioxide + phosphatidylethanolamine (ditetradecanoyl, n-C14:0) in the cytosol. Phosphatidylserine decarboxylase (n-C14:0) (EC 4.1.1.65), encoded by SEECHS44_RS40485.
- N-Acyl-L-amino acid + Water <=> R total + proton + L-2-Amino acid in the cytosol. N-Acyl-L-amino-acid amidohydrolase, encoded by WP_001277825.1.
- ATP + Coenzyme A + Pimelate => AMP + Pimeloyl-CoA + Diphosphate in the cytosol. 6-carboxyhexanoate-CoA ligase (EC 6.2.1.14), no gene assigned.
- 1,2-Diacyl-sn-glycerol (didodecanoyl, n-C12:0) + ATP => ADP + proton + 1,2-didodecanoyl-sn-glycerol 3-phosphate in the cytosol. diacylglycerol kinase (n-C12:0) (EC 2.7.1.107), encoded by SEECHS44_RS28725 or WP_000002900.1.
- 1,2-Diacyl-sn-glycerol (ditetradecanoyl, n-C14:0) + ATP => ADP + proton + 1,2-ditetradecanoyl-sn-glycerol 3-phosphate in the cytosol. diacylglycerol kinase (n-C14:0) (EC 2.7.1.107), encoded by WP_000002900.1 or SEECHS44_RS28725.
- 1,2-Diacyl-sn-glycerol (ditetradec-7-enoyl, n-C14:1) + ATP => ADP + proton + 1,2-ditetradec-7-enoyl-sn-glycerol 3-phosphate in the cytosol. diacylglycerol kinase (n-C14:1) (EC 2.7.1.107), encoded by SEECHS44_RS28725 or WP_000002900.1.
- 1,2-Diacyl-sn-glycerol (dihexadecanoyl, n-C16:0) + ATP => ADP + proton + 1,2-dihexadecanoyl-sn-glycerol 3-phosphate in the cytosol. diacylglycerol kinase (n-C16:0) (EC 2.7.1.107), encoded by SEECHS44_RS28725 or WP_000002900.1.
- 1,2-Diacyl-sn-glycerol (dihexadec-9-enoyl, n-C16:1) + ATP => ADP + proton + 1,2-dihexadec-9-enoyl-sn-glycerol 3-phosphate in the cytosol. diacylglycerol kinase (n-C16:1) (EC 2.7.1.107), encoded by WP_000002900.1 or SEECHS44_RS28725.
- 1,2-Diacyl-sn-glycerol (dioctadecanoyl, n-C18:0) + ATP => ADP + proton + 1,2-dioctadecanoyl-sn-glycerol 3-phosphate in the cytosol. diacylglycerol kinase (n-C18:0) (EC 2.7.1.107), encoded by WP_000002900.1 or SEECHS44_RS28725.
- 1,2-Diacyl-sn-glycerol (dioctadec-11-enoyl, n-C18:1) + ATP => ADP + proton + 1,2-dioctadec-11-enoyl-sn-glycerol 3-phosphate in the cytosol. diacylglycerol kinase (n-C18:1) (EC 2.7.1.107), encoded by WP_000002900.1 or SEECHS44_RS28725.
- (2-Aminoethyl)phosphonate + CTP + proton => CMP-2-aminoethylphosphonate + Diphosphate in the cytosol. Ethanolamine-Phosphate Cytidylyltransferase (EC 2.7.7.14), encoded by SEECHS44_RS30760.
- sn-Glycero-3-phosphocholine + Water => Choline + Glycerol 3-phosphate + proton in the cytosol. Glycerophosphodiester Phosphodiesterase (Glycerophosphocholine) (EC 3.1.4.2, 3.1.4.46), encoded by (SEECHS44_RS44415 or WP_000073555.1 or WP_000858952.1) or SEECHS44_RS28190.
- Choline + Nicotinamide adenine dinucleotide phosphate <=> betaine aldehyde + proton + Nicotinamide adenine dinucleotide phosphate - reduced in the cytosol. Choline dehydrogenase (NADP), encoded by WP_000645184.1 or SEECHS44_RS27265 or SEECHS44_RS41510 or SEECHS44_RS40935 or WP_000864924.1 or WP_000152558.1.
- cholesterol + Phosphatidylcholine => lysophosphatidylcholine + cholesterol ester in the cytosol. Phosphatidylcholine:Sterol O-Acyltransferase (EC 2.3.1.43), encoded by SEECHS44_RS42060 or WP_000118943.1.
- 2-Acyl-Sn-Glycero-3-Phosphocholine <=> lysophosphatidylcholine in the cytosol. Lysolecithin 2,3-acylmutase, encoded by WP_000071169.1 or SEECHS44_RS25470.
- 1,2-Dianteisoheptadecanoyl-sn-glycerol + ATP => ADP + proton + 1,2-dianteisoheptadecanoyl-sn-glycerol 3-phosphate (14-methyl-hexadecanoyl, anteiso-C17) in the cytosol. anteisoheptadecanoyl-Diacylglycerol kinase (EC 2.7.1.107), encoded by SEECHS44_RS28725 or WP_000002900.1.
- 1,2-Dianteisopentadecanoyl-sn-glycerol + ATP => ADP + proton + 1,2-dianteisopentadecanoyl-sn-glycerol 3-phosphate (12-methyl-tetradecanoyl, anteiso-C15) in the cytosol. anteisopentadecanoyl-Diacylglycerol kinase (EC 2.7.1.107), encoded by SEECHS44_RS28725 or WP_000002900.1.
- 1,2-Diisoheptadecanoyl-sn-glycerol + ATP => ADP + proton + 1,2-diisoheptadecanoyl-sn-glycerol 3-phosphate (15-methyl-hexadecanoyl, iso-C17) in the cytosol. isoheptadecanoyl-Diacylglycerol kinase (EC 2.7.1.107), encoded by WP_000002900.1 or SEECHS44_RS28725.
- 1,2-Diisohexadecanoyl-sn-glycerol + ATP => ADP + proton + 1,2-diisohexadecanoyl-sn-glycerol 3-phosphate (14-methyl-pentadecanoyl, iso-C16) in the cytosol. isohexadecanoyl-Diacylglycerol kinase (EC 2.7.1.107), encoded by SEECHS44_RS28725 or WP_000002900.1.
- 1,2-Diisopentadecanoyl-sn-glycerol + ATP => ADP + proton + 1,2-diisopentadecanoyl-sn-glycerol 3-phosphate (13-methyl-tetradecanoyl, iso-C15) in the cytosol. isopentadecanoyl-Diacylglycerol kinase (EC 2.7.1.107), encoded by WP_000002900.1 or SEECHS44_RS28725.
- 1,2-Diisotetradecanoyl-sn-glycerol + ATP => ADP + proton + 1,2-diisotetradecanoyl-sn-glycerol 3-phosphate (12-methyl-tridecanoyl, iso-C14) in the cytosol. isotetradecanoyl-Diacylglycerol kinase (EC 2.7.1.107), encoded by SEECHS44_RS28725 or WP_000002900.1.
- 1-Acyl-sn-glycero-3-phosphoethanolamine (n-C12:0) + Water => laurate + sn-Glycero-3-phosphoethanolamine + proton in the cytosol. Lysophospholipase L1 (2-acylglycerophosphoethanolamine, n-C12:0) (EC 3.1.1.5), encoded by SEECHS44_RS39745 or WP_000487682.1.
- sn-Glycero-3-phosphoethanolamine + Water => Ethanolamine + Glycerol 3-phosphate + proton in the cytosol. Glycerophosphodiester phosphodiesterase (Glycerophosphoethanolamine) (EC 3.1.4.46), encoded by (WP_000858952.1 or SEECHS44_RS44415 or WP_000073555.1) or SEECHS44_RS28190.
- 1-Acyl-sn-glycero-3-phosphoethanolamine (n-C14:0) + Water => sn-Glycero-3-phosphoethanolamine + proton + tetradecanoate (n-C14:0) in the cytosol. Lysophospholipase L1 (2-acylglycerophosphoethanolamine, n-C14:0) (EC 3.1.1.5), encoded by SEECHS44_RS39745 or WP_000487682.1.
- 1-Acyl-sn-glycero-3-phosphoethanolamine (n-C14:1) + Water => sn-Glycero-3-phosphoethanolamine + proton + tetradecenoate (n-C14:1) in the cytosol. Lysophospholipase L1 (2-acylglycerophosphoethanolamine, n-C14:1) (EC 3.1.1.5), encoded by SEECHS44_RS39745 or WP_000487682.1.
- 1-Acyl-sn-glycero-3-phosphoethanolamine (n-C16:0) + Water => sn-Glycero-3-phosphoethanolamine + proton + Hexadecanoate (n-C16:0) in the cytosol. Lysophospholipase L1 (2-acylglycerophosphoethanolamine, n-C16:0) (EC 3.1.1.5), encoded by WP_000487682.1 or SEECHS44_RS39745.
- 1-Acyl-sn-glycero-3-phosphoethanolamine (n-C16:1) + Water => sn-Glycero-3-phosphoethanolamine + proton + Hexadecenoate (n-C16:1) in the cytosol. Lysophospholipase L1 (2-acylglycerophosphoethanolamine, n-C16:1) (EC 3.1.1.5), encoded by SEECHS44_RS39745 or WP_000487682.1.
- 1-Acyl-sn-glycero-3-phosphoethanolamine (n-C18:0) + Water => sn-Glycero-3-phosphoethanolamine + proton + octadecanoate (n-C18:0) in the cytosol. Lysophospholipase L1 (2-acylglycerophosphoethanolamine, n-C18:0) (EC 3.1.1.5), encoded by WP_000487682.1 or SEECHS44_RS39745.
- 1-Acyl-sn-glycero-3-phosphoethanolamine (n-C18:1) + Water => sn-Glycero-3-phosphoethanolamine + proton + octadecenoate (n-C18:1) in the cytosol. Lysophospholipase L1 (2-acylglycerophosphoethanolamine, n-C18:1) (EC 3.1.1.5), encoded by WP_000487682.1 or SEECHS44_RS39745.
- 1-Acyl-sn-glycero-3-phosphoglycerol (n-C12:0) + Water => laurate + Glycerophosphoglycerol + proton in the cytosol. Lysophospholipase L1 (2-acylglycerophosphoglycerol, n-C12:0) (EC 3.1.1.5), encoded by WP_000487682.1 or SEECHS44_RS39745.
- Glycerophosphoglycerol + Water => Glycerol 3-phosphate + Glycerol + proton in the cytosol. Glycerophosphodiester phosphodiesterase (Glycerophosphoglycerol) (EC 3.1.4.46), encoded by (SEECHS44_RS44415 or WP_000073555.1 or WP_000858952.1) or SEECHS44_RS28190.
- 1-Acyl-sn-glycero-3-phosphoglycerol (n-C14:0) + Water => Glycerophosphoglycerol + proton + tetradecanoate (n-C14:0) in the cytosol. Lysophospholipase L1 (2-acylglycerophosphoglycerol, n-C14:0) (EC 3.1.1.5), encoded by SEECHS44_RS39745 or WP_000487682.1.
- 1-Acyl-sn-glycero-3-phosphoglycerol (n-C14:1) + Water => Glycerophosphoglycerol + proton + tetradecenoate (n-C14:1) in the cytosol. Lysophospholipase L1 (2-acylglycerophosphoglycerol, n-C14:1) (EC 3.1.1.5), encoded by SEECHS44_RS39745 or WP_000487682.1.
- 1-Acyl-sn-glycero-3-phosphoglycerol (n-C16:0) + Water => Glycerophosphoglycerol + proton + Hexadecanoate (n-C16:0) in the cytosol. Lysophospholipase L1 (2-acylglycerophosphoglycerol, n-C16:0) (EC 3.1.1.5), encoded by SEECHS44_RS39745 or WP_000487682.1.
- 1-Acyl-sn-glycero-3-phosphoglycerol (n-C16:1) + Water => Glycerophosphoglycerol + proton + Hexadecenoate (n-C16:1) in the cytosol. Lysophospholipase L1 (2-acylglycerophosphoglycerol, n-C16:1) (EC 3.1.1.5), encoded by WP_000487682.1 or SEECHS44_RS39745.
- 1-Acyl-sn-glycero-3-phosphoglycerol (n-C18:0) + Water => Glycerophosphoglycerol + proton + octadecanoate (n-C18:0) in the cytosol. Lysophospholipase L1 (2-acylglycerophosphoglycerol, n-C18:0) (EC 3.1.1.5), encoded by SEECHS44_RS39745 or WP_000487682.1.
- 1-Acyl-sn-glycero-3-phosphoglycerol (n-C18:1) + Water => Glycerophosphoglycerol + proton + octadecenoate (n-C18:1) in the cytosol. Lysophospholipase L1 (2-acylglycerophosphoglycerol, n-C18:1) (EC 3.1.1.5), encoded by WP_000487682.1 or SEECHS44_RS39745.
- 2-dodecanoyl-sn-glycerol 3-phosphate + Water => laurate + Glycerol 3-phosphate + 2 proton in the cytosol. Lysophospholipase L2 (2-acylglycerophosphotidate, n-C12:0) (EC 3.1.1.5), encoded by WP_000487682.1 or SEECHS44_RS39745.
- 2-tetradecanoyl-sn-glycerol 3-phosphate + Water => Glycerol 3-phosphate + 2 proton + tetradecanoate (n-C14:0) in the cytosol. Lysophospholipase L2 (2-acylglycerophosphotidate, n-C14:0) (EC 3.1.1.5), encoded by SEECHS44_RS39745 or WP_000487682.1.
- 2-tetradec-7-enoyl-sn-glycerol 3-phosphate + Water => Glycerol 3-phosphate + 2 proton + tetradecenoate (n-C14:1) in the cytosol. Lysophospholipase L2 (2-acylglycerophosphotidate, n-C14:1) (EC 3.1.1.5), encoded by WP_000487682.1 or SEECHS44_RS39745.
- 2-hexadecanoyl-sn-glycerol 3-phosphate + Water => Glycerol 3-phosphate + 2 proton + Hexadecanoate (n-C16:0) in the cytosol. Lysophospholipase L2 (2-acylglycerophosphotidate, n-C16:0) (EC 3.1.1.5), encoded by WP_000487682.1 or SEECHS44_RS39745.
- 2-hexadec-9-enoyl-sn-glycerol 3-phosphate + Water => Glycerol 3-phosphate + 2 proton + Hexadecenoate (n-C16:1) in the cytosol. Lysophospholipase L2 (2-acylglycerophosphotidate, n-C16:1) (EC 3.1.1.5), encoded by SEECHS44_RS39745 or WP_000487682.1.
- 2-octadecanoyl-sn-glycerol 3-phosphate + Water => Glycerol 3-phosphate + 2 proton + octadecanoate (n-C18:0) in the cytosol. Lysophospholipase L2 (2-acylglycerophosphotidate, n-C18:0) (EC 3.1.1.5), encoded by WP_000487682.1 or SEECHS44_RS39745.
- 2-octadec-11-enoyl-sn-glycerol 3-phosphate + Water => Glycerol 3-phosphate + 2 proton + octadecenoate (n-C18:1) in the cytosol. Lysophospholipase L2 (2-acylglycerophosphotidate, n-C18:1) (EC 3.1.1.5), encoded by SEECHS44_RS39745 or WP_000487682.1.
- 2-Acyl-sn-glycero-3-phosphoethanolamine (n-C12:0) + Water => laurate + sn-Glycero-3-phosphoethanolamine + proton in the cytosol. Lysophospholipase L2 (2-acylglycerophosphoethanolamine, n-C12:0) (EC 3.1.1.5), encoded by WP_000487682.1 or SEECHS44_RS39745.
- 2-Acyl-sn-glycero-3-phosphoethanolamine (n-C14:0) + Water => sn-Glycero-3-phosphoethanolamine + proton + tetradecanoate (n-C14:0) in the cytosol. Lysophospholipase L2 (2-acylglycerophosphoethanolamine, n-C14:0) (EC 3.1.1.5), encoded by WP_000487682.1 or SEECHS44_RS39745.
- 2-Acyl-sn-glycero-3-phosphoethanolamine (n-C14:1) + Water => sn-Glycero-3-phosphoethanolamine + proton + tetradecenoate (n-C14:1) in the cytosol. Lysophospholipase L2 (2-acylglycerophosphoethanolamine, n-C14:1) (EC 3.1.1.5), encoded by WP_000487682.1 or SEECHS44_RS39745.
- 2-Acyl-sn-glycero-3-phosphoethanolamine (n-C16:0) + Water => sn-Glycero-3-phosphoethanolamine + proton + Hexadecanoate (n-C16:0) in the cytosol. Lysophospholipase L2 (2-acylglycerophosphoethanolamine, n-C16:0) (EC 3.1.1.5), encoded by SEECHS44_RS39745 or WP_000487682.1.
- 2-Acyl-sn-glycero-3-phosphoethanolamine (n-C16:1) + Water => sn-Glycero-3-phosphoethanolamine + proton + Hexadecenoate (n-C16:1) in the cytosol. Lysophospholipase L2 (2-acylglycerophosphoethanolamine, n-C16:1) (EC 3.1.1.5), encoded by WP_000487682.1 or SEECHS44_RS39745.
- 2-Acyl-sn-glycero-3-phosphoethanolamine (n-C18:0) + Water => sn-Glycero-3-phosphoethanolamine + proton + octadecanoate (n-C18:0) in the cytosol. Lysophospholipase L2 (2-acylglycerophosphoethanolamine, n-C18:0) (EC 3.1.1.5), encoded by WP_000487682.1 or SEECHS44_RS39745.
- 2-Acyl-sn-glycero-3-phosphoethanolamine (n-C18:1) + Water => sn-Glycero-3-phosphoethanolamine + proton + octadecenoate (n-C18:1) in the cytosol. Lysophospholipase L2 (2-acylglycerophosphoethanolamine, n-C18:1) (EC 3.1.1.5), encoded by WP_000487682.1 or SEECHS44_RS39745.
- 2-Acyl-sn-glycero-3-phosphoglycerol (n-C12:0) + Water => laurate + Glycerophosphoglycerol + proton in the cytosol. Lysophospholipase L2 (2-acylglycerophosphoglycerol, n-C12:0) (EC 3.1.1.5), encoded by WP_000487682.1 or SEECHS44_RS39745.
- 2-Acyl-sn-glycero-3-phosphoglycerol (n-C14:0) + Water => Glycerophosphoglycerol + proton + tetradecanoate (n-C14:0) in the cytosol. Lysophospholipase L2 (2-acylglycerophosphoglycerol, n-C14:0) (EC 3.1.1.5), encoded by WP_000487682.1 or SEECHS44_RS39745.
- 2-Acyl-sn-glycero-3-phosphoglycerol (n-C14:1) + Water => Glycerophosphoglycerol + proton + tetradecenoate (n-C14:1) in the cytosol. Lysophospholipase L2 (2-acylglycerophosphoglycerol, n-C14:1) (EC 3.1.1.5), encoded by SEECHS44_RS39745 or WP_000487682.1.
- 2-Acyl-sn-glycero-3-phosphoglycerol (n-C16:0) + Water => Glycerophosphoglycerol + proton + Hexadecanoate (n-C16:0) in the cytosol. Lysophospholipase L2 (2-acylglycerophosphoglycerol, n-C16:0) (EC 3.1.1.5), encoded by WP_000487682.1 or SEECHS44_RS39745.
- 2-Acyl-sn-glycero-3-phosphoglycerol (n-C16:1) + Water => Glycerophosphoglycerol + proton + Hexadecenoate (n-C16:1) in the cytosol. Lysophospholipase L2 (2-acylglycerophosphoglycerol, n-C16:1) (EC 3.1.1.5), encoded by WP_000487682.1 or SEECHS44_RS39745.
- 2-Acyl-sn-glycero-3-phosphoglycerol (n-C18:0) + Water => Glycerophosphoglycerol + proton + octadecanoate (n-C18:0) in the cytosol. Lysophospholipase L2 (2-acylglycerophosphoglycerol, n-C18:0) (EC 3.1.1.5), encoded by SEECHS44_RS39745 or WP_000487682.1.
- 2-Acyl-sn-glycero-3-phosphoglycerol (n-C18:1) + Water => Glycerophosphoglycerol + proton + octadecenoate (n-C18:1) in the cytosol. Lysophospholipase L2 (2-acylglycerophosphoglycerol, n-C18:1) (EC 3.1.1.5), encoded by SEECHS44_RS39745 or WP_000487682.1.
- Water + Serine phosphoethanolamine <=> O-phosphonatoethanaminium(1-) + proton + L-serine in the cytosol. Serine-phosphoethanolamine ethanolaminephosphohydrolase, encoded by SEECHS44_RS36650.
- CTP + O-phosphonatoethanaminium(1-) + proton => CDP-ethanolamine(1-) + Diphosphate in the cytosol. Phosphoethanolamine Cytidyltransferase (EC 2.7.7.14), encoded by SEECHS44_RS30760.
- 1-alkyl 2-acylglycerol + CDP-ethanolamine(1-) + proton => 1-alkyl 2-acylglycerol 3-phosphoethanolamine + CMP + Water in the cytosol. Alkyl Acylglycerol Phosphoethanolamine Transferase, encoded by WP_000964141.1 or SEECHS44_RS38325.
- S-Adenosyl-L-methionine + O-phosphonatoethanaminium(1-) <=> N-methylethanolaminium phosphate(1-) + S-Adenosyl-L-homocysteine + proton in the cytosol. S-Adenosyl-L-Methionine:Ethanolamine-Phosphate N-Methyltransferase (EC 2.1.1.103), encoded by WP_000138962.1.
- N-methylethanolaminium phosphate(1-) + CTP + proton <=> CDP-N-methylethanolamine + Diphosphate in the cytosol. CTP:N-methylethanolamine-phosphate cytidylyltransferase, encoded by WP_000741653.1 or SEECHS44_RS35360.